Pantothenate and CoA biosynthesis in Rhodopseudomonas palustris (strain BisB18)
Subsystem of Path2Models BMID000000140581, a genome-scale metabolic model of Rhodopseudomonas palustris (strain BisB18). It holds 22 reactions and 47 genes.
The model assigns no subsystems; reactions are grouped by the KEGG pathway of their KEGG reaction, so a group may be only a fragment of its pathway. Arrows are two-way because the pipeline did not curate directions.

1. pyruvate:pyruvate acetaldehydetransferase (decarboxylating), EC 2.2.1.6, 4.1.3.18
   H(+) + 2 pyruvate ⇌ CO(2) + 2-acetyllactate  (intracellular)
   Genes: RPC_1693 or RPC_2090 or RPC_3253 or RPC_3255 or RPC_3491 or RPC_4260 or MetaCyc_GH3E_3296_MONOMER or MetaCyc_GH3E_3294_MONOMER

2. 2,3-Dihydroxy-3-methylbutanoate:NADP+ oxidoreductase (isomerizing), EC 1.1.1.86
   H(+) + 2-acetyllactate + NADPH ⇌ NADP(+) + 2,3-dihydroxy-3-methylbutanoate  (intracellular)
   Genes: RPC_3248 or MetaCyc_GH3E_3289_MONOMER

3. 2,3-Dihydroxy-3-methylbutanoate hydro-lyase, EC 4.2.1.9
   2,3-dihydroxy-3-methylbutanoate ⇌ H2O + 3-methyl-2-oxobutanoate  (intracellular)
   Genes: RPC_2494 or RPC_3191 or RPC_3648 or RPC_4321 or RPC_4380 or MetaCyc_GH3E_2523_MONOMER or MetaCyc_GH3E_3231_MONOMER or MetaCyc_GH3E_3699_MONOMER or MetaCyc_GH3E_4387_MONOMER or MetaCyc_GH3E_4446_MONOMER

4. L-Valine:2-oxoglutarate aminotransferase, EC 2.6.1.42, 2.6.1.6
   3-methyl-2-oxobutanoate + L-glutamate ⇌ L-valine zwitterion + 2-oxoglutarate  (intracellular)
   Genes: RPC_0132 or RPC_1388 or MetaCyc_GH3E_1408_MONOMER

5. 5,10-Methylenetetrahydrofolate:3-methyl-2-oxobutanoate hydroxymethyltransferase, EC 2.1.2.11
   (6R)-5,10-methylenetetrahydrofolate + H2O + 3-methyl-2-oxobutanoate ⇌ (6S)-5,6,7,8-tetrahydrofolate + 2-dehydropantoate  (intracellular)
   Genes: RPC_2276 or MetaCyc_GH3E_2302_MONOMER

6. (R)-Pantoate:NADP+ 2-oxidoreductase, EC 1.1.1.169
   H(+) + NADPH + 2-dehydropantoate ⇌ NADP(+) + (R)-pantoate  (intracellular)
   Genes: RPC_0016 or RPC_1850 or MetaCyc_GH3E_16_MONOMER or MetaCyc_GH3E_1873_MONOMER

7. 5,6-Dihydrouracil:NADP+ oxidoreductase, EC 1.3.1.1, 1.3.1.2
   H(+) + uracil + NADPH ⇌ NADP(+) + 5,6-dihydrouracil  (intracellular)

8. 5,6-Dihydrouracil amidohydrolase, EC 3.5.2.2
   H2O + 5,6-dihydrouracil ⇌ H(+) + N-carbamoyl-beta-alaninate  (intracellular)
   Genes: MetaCyc_GH3E_3654_MONOMER

9. N-Carbamoyl-beta-alanine amidohydrolase, EC 3.5.1.6
   2 H(+) + H2O + N-carbamoyl-beta-alaninate ⇌ CO(2) + beta-alanine zwitterion + NH4(+)  (intracellular)
   Genes: MetaCyc_GH3E_3052_MONOMER

10. (R)-Pantoate:beta-alanine ligase (AMP-forming), EC 6.3.2.1
   H(+) + diphosphate(3-) + AMP + (R)-pantothenate ⇌ beta-alanine zwitterion + ATP + (R)-pantoate  (intracellular)
   Genes: RPC_3332 or MetaCyc_GH3E_3374_MONOMER

11. Pantothenate amidohydrolase, EC 3.5.1.22
   H2O + (R)-pantothenate ⇌ beta-alanine zwitterion + (R)-pantoate  (intracellular)
   Genes: RPC_3332

12. N-[(R)-4'-Phosphopantothenoyl]-L-cysteine carboxy-lyase, EC 4.1.1.36
   H(+) + N-[(R)-4-phosphonatopantothenoyl]-L-cysteinate ⇌ CO(2) + D-pantetheine 4'-phosphate  (intracellular)
   Genes: RPC_0380 or MetaCyc_GH3E_385_MONOMER

13. ATP:pantothenate 4'-phosphotransferase, EC 2.7.1.33, 2.7.1.34
   H(+) + D-pantetheine 4'-phosphate + ADP ⇌ pantetheine + ATP  (intracellular)
   Genes: RPC_0312

14. ATP:pantetheine-4'-phosphate adenylyltransferase, EC 2.7.7.3
   H(+) + ATP + D-pantetheine 4'-phosphate ⇌ diphosphate(3-) + 3'-dephospho-CoA(2-)  (intracellular)
   Genes: RPC_2588 or MetaCyc_GH3E_2620_MONOMER

15. ATP:dephospho-CoA 3'-phosphotransferase, EC 2.7.1.24
   H(+) + CoA + ADP ⇌ ATP + 3'-dephospho-CoA(2-)  (intracellular)
   Genes: RPC_0296 or MetaCyc_GH3E_301_MONOMER

16. Dephospho-CoA nucleotidohydrolase, EC 3.6.1.9
   H2O + 3'-dephospho-CoA(2-) ⇌ 2 H(+) + AMP + D-pantetheine 4'-phosphate  (intracellular)
   Genes: RPC_2588

17. [Acyl-carrier-protein] 4'-pantetheine-phosphohydrolase, EC 3.1.4.14
   H2O + holo-[acyl-carrier protein] ⇌ apo-[acyl-carrier protein] + D-pantetheine 4'-phosphate  (intracellular)
   Genes: MetaCyc_GH3E_2268_MONOMER

18. CoA:apo-[acyl-carrier-protein] pantetheinephosphotransferase, EC 2.7.8.-, 2.7.8.7
   CoA + apo-[acyl-carrier protein] ⇌ adenosine 3',5'-bisphosphate + holo-[acyl-carrier protein]  (intracellular)
   Genes: RPC_2638 or RPC_2045 or MetaCyc_GH3E_2070_MONOMER or MetaCyc_GH3E_3069_MONOMER or MetaCyc_GH3E_2671_MONOMER

19. (R)-4'-Phosphopantothenate:L-cysteine ligase, EC 6.3.2.5
   H(+) + diphosphate(3-) + AMP + N-[(R)-4-phosphonatopantothenoyl]-L-cysteinate ⇌ ATP + (R)-4'-phosphopantothenate + L-cysteine zwitterion  (intracellular)
   Genes: RPC_0380

20. (R)-4'-Phosphopantothenate:L-cysteine ligase, EC 6.3.2.5
   (R)-4'-phosphopantothenate + L-cysteine zwitterion + CTP(3-) ⇌ H(+) + diphosphate(3-) + CMP + N-[(R)-4-phosphonatopantothenoyl]-L-cysteinate  (intracellular)
   Genes: RPC_0380 or MetaCyc_GH3E_385_MONOMER

21. ATP:pantothenate 4'-phosphotransferase, EC 2.7.1.33
   H(+) + N-[(R)-4-phosphonatopantothenoyl]-L-cysteinate + ADP ⇌ ATP + N-[(R)-pantothenoyl]-L-cysteinate  (intracellular)
   Genes: RPC_0312

22. ATP:pantothenate 4'-phosphotransferase, EC 2.7.1.33
   H(+) + (R)-4'-phosphopantothenate + ADP ⇌ ATP + (R)-pantothenate  (intracellular)
   Genes: RPC_0312 or MetaCyc_GH3E_317_MONOMER

Genes: RPC_0132, RPC_1388, MetaCyc_GH3E_1408_MONOMER, RPC_2494, RPC_3191, RPC_3648, RPC_4321, RPC_4380, MetaCyc_GH3E_2523_MONOMER, MetaCyc_GH3E_3231_MONOMER, MetaCyc_GH3E_3699_MONOMER, MetaCyc_GH3E_4387_MONOMER, MetaCyc_GH3E_4446_MONOMER, RPC_1693, RPC_2090, RPC_3253, RPC_3255, RPC_3491, RPC_4260, MetaCyc_GH3E_3296_MONOMER, MetaCyc_GH3E_3294_MONOMER, RPC_3332, MetaCyc_GH3E_3374_MONOMER, RPC_0296, MetaCyc_GH3E_301_MONOMER, RPC_2638, RPC_2045, MetaCyc_GH3E_2070_MONOMER, MetaCyc_GH3E_3069_MONOMER, MetaCyc_GH3E_2671_MONOMER, RPC_0312, RPC_0380, MetaCyc_GH3E_385_MONOMER, MetaCyc_GH3E_317_MONOMER, RPC_0016, RPC_1850, MetaCyc_GH3E_16_MONOMER, MetaCyc_GH3E_1873_MONOMER, RPC_2276, MetaCyc_GH3E_2302_MONOMER, RPC_3248, MetaCyc_GH3E_3289_MONOMER, RPC_2588, MetaCyc_GH3E_2620_MONOMER, MetaCyc_GH3E_2268_MONOMER, MetaCyc_GH3E_3052_MONOMER, MetaCyc_GH3E_3654_MONOMER